SRR9274694.asm1 (Gibbons-Lab/2021_microbiome_course_data): Glycine, serine and threonine metabolism
Organism: an organism or community that the file does not name
8 reactions and 11 genes.
The model file names no subsystems; reactions are grouped by the subsystem or pathway that their identifiers have in BiGG, VMH, KEGG or MetaCyc, so a group may be only a fragment of its pathway.

- Glycine + H+ + Succinyl-CoA <=> 5-Amino-4-oxopentanoate + CO2 + Coenzyme A in the cytosol. ALAS, no gene assigned.
- Choline + Nicotinamide adenine dinucleotide phosphate => Betaine aldehyde + H+ + Nicotinamide adenine dinucleotide phosphate - reduced in the cytosol. CHOLD3, encoded by k141_2793_14.
- Betaine aldehyde + H2O + Nicotinamide adenine dinucleotide => Glycine betaine + 2 H+ + Nicotinamide adenine dinucleotide - reduced in the cytosol. Betaine-aldehyde dehydrogenase (EC 1.2.1.8), encoded by k141_1195_40.
- Glycine + H+ + Lipoylprotein S2X => S Aminomethyldihydrolipoylprotein CH6NS2X + CO2 in the cytosol. Glycine-cleavage complex (EC 1.4.4.2), encoded by k141_105_187 or (k141_105_187 and k141_1666_14) or (k141_105_187 and k141_695_16 and k141_722_33).
- 2-Oxobutanoate + Coenzyme A + Nicotinamide adenine dinucleotide => CO2 + Nicotinamide adenine dinucleotide - reduced + Propanoyl-CoA in the cytosol. 2-Oxobutanoate dehydrogenase, cytosolic, encoded by (k141_211_193 and k141_2575_13) or (k141_2575_13 and k141_695_16).
- L-Serine => 2-aminoprop-2-enoate + H2O + H+ in the cytosol. SERDA, encoded by k141_224_43.
- 2-aminoprop-2-enoate + H2O + H+ => Ammonium + Pyruvate in the cytosol. APDH, no gene assigned.
- L-Serine <=> D-Serine in the cytosol. Serine racemase (EC 5.1.1.10, 5.1.1.18), encoded by k141_1444_21 or k141_171_1.

Genes: k141_1195_40, k141_2793_14, k141_105_187, k141_1666_14, k141_695_16, k141_722_33, k141_211_193, k141_2575_13, k141_224_43, k141_1444_21, k141_171_1